Sphingolipid metabolism - Streptococcus pneumoniae TIGR4 (virulent serotype 4)
KEGG pathway spn00600
Organism: Streptococcus pneumoniae TIGR4 (virulent serotype 4) (Prokaryotes > Bacteria > Bacilli > Streptococcus)
Derived from the reference map by orthology, which does not show that the pathway is active here.
Class: Metabolism > Lipid metabolism

[Reactions]
  Digalactosylceramide => Galactosylceramide. Digalactosylceramide + H2O <=> Galactosylceramide + D-Galactose (R04019, EC 3.2.1.22). Catalysed by alpha-galactosidase: aga (SP_1898).
  Lactosylceramide => Glucosylceramide. Lactosylceramide + H2O <=> Glucosylceramide + D-Galactose (R03355, EC 3.2.1.23). Catalysed by beta-galactosidase: bgaA (SP_0648).
  Gangliotriaosylceramide-II3 sulfate => Lactosylceramide sulfate. Gangliotriaosylceramide-II3 sulfate + H2O <=> Lactosylceramide sulfate + N-Acetyl-D-galactosamine (R12963, EC 3.2.1.52). Catalysed by hexosaminidase: strH (SP_0057), SP_2141.
  GM4 => Galactosylceramide. Galactosylceramide + N-Acetylneuraminate <=> GM4 + H2O (R04018, EC 3.2.1.18). Catalysed by sialidase-1: SP_1326, nanB (SP_1687).
  Globoside => alpha-D-Galactosyl-(1->4)-beta-D-galactosyl-(1->4)-beta-D-glucosyl-(1<->1)-ceramide. alpha-D-Galactosyl-(1->4)-beta-D-galactosyl-(1->4)-beta-D-glucosyl-(1<->1)-ceramide + N-Acetyl-D-galactosamine <=> Globoside + H2O (R04184, EC 3.2.1.52). Catalysed by hexosaminidase: strH, SP_2141.
  alpha-D-Galactosyl-(1->4)-beta-D-galactosyl-(1->4)-beta-D-glucosyl-(1<->1)-ceramide => Lactosylceramide. alpha-D-Galactosyl-(1->4)-beta-D-galactosyl-(1->4)-beta-D-glucosyl-(1<->1)-ceramide + H2O <=> D-Galactose + Lactosylceramide (R03618, EC 3.2.1.22). Catalysed by alpha-galactosidase: aga.
  N-Acetyl-D-galactosaminyl-(N-acetylneuraminyl)-D-galactosyl-D-glucosylceramide => GM3. N-Acetyl-D-galactosaminyl-(N-acetylneuraminyl)-D-galactosyl-D-glucosylceramide + H2O <=> GM3 + N-Acetyl-D-galactosamine (R04586, EC 3.2.1.52). Catalysed by hexosaminidase: strH, SP_2141.
  GM3 => Lactosylceramide. Lactosylceramide + N-Acetylneuraminate <=> GM3 + H2O (R03491, EC 3.2.1.18). Catalysed by sialidase-1: SP_1326, nanB.
  GA2 => Lactosylceramide. GA2 + H2O <=> Lactosylceramide + N-Acetyl-D-galactosamine (R03492, EC 3.2.1.52). Catalysed by hexosaminidase: strH, SP_2141.
